784.27 (emmamglass/PATHGENN): Tryptophan metabolism
Organism: Orientia tsutsugamushi
6 reactions and 3 genes.
The model file names no subsystems; reactions are grouped by the subsystem or pathway that their identifiers have in BiGG, VMH, KEGG or MetaCyc, so a group may be only a fragment of its pathway.
Gene identifiers with a prefix, such as ott:OTT_0628, appear to be sequence matches in KEGG and can belong to other species.

reaction | equation | compartment | EC | gene rule | PMID
2-Oxoadipate Dehydrogenase Complex | 2-Oxoadipate + NAD + CoA <=> Glutaryl-CoA + NADH + CO2 | cytosol | 1.2.4.2, 1.8.1.4, 2.3.1.61 | ott:OTT_0628 | -
Indole Acetamide Hydrolase | Indole-3-acetamide + H2O => Indoleacetate + NH3 | cytosol | 3.5.1.4 | lagg:B0E33_10030 | -
Tryptamine:Oxygen Oxidoreductase(Deaminating) | Tryptamine + H2O + O2 => H2O2 + Indoleacetaldehyde + NH3 | cytosol | 1.4.3.22, 1.4.3.4, 1.4.3.6 | halc:EY643_07630 | -
Serotonin Oxidase | Serotonin + H2O + O2 => 5-Hydroxyindoleacetaldehyde + NH3 + H2O2 | cytosol | 1.4.3.4 | halc:EY643_07630 | -
3-Hydroxykynurenamine:Oxygen Oxidoreductase(Deaminating)(Flavin-Containing) | 3-Hydroxykynurenamine + O2 => Quinoline-4,8-diol + NH3 + H2O2 | cytosol | 1.4.3.4 | halc:EY643_07630 | -
5-Hydroxykynurenamine:Oxygen Oxidoreductase(Deaminating)(Flavin-Containing) | 5-Hydroxykynurenamine + O2 => Quinoline-4,6-diol + NH3 + H2O2 | cytosol | 1.4.3.4 | halc:EY643_07630 | -